Nucleotide sugar metabolism in Escherichia coli O104 H4 str Ec11 9990
Subsystem of AGORA2 Escherichia coli O104 H4 str Ec11 9990, a genome-scale metabolic model of Escherichia coli O104 H4 str Ec11 9990, version 2.01. It holds 6 reactions and 11 genes.

reaction | equation | compartment | EC | gene rule | PMID
AGPGT: GTP:alpha-D-glucose-1-phosphate guanylyltransferase | D-Glucose 1-phosphate + GTP + H+ → GDP-glucose + Diphosphate | cytosol | - | AK816_RS24755 or WP_000011590.1 | -
DDOGE: CDP-3,6-dideoxy-D-glucose 2-epimerase | CDP-3,6-dideoxy-D-glucose ⇌ CDP-3,6-dideoxy-D-mannose | cytosol | - | AK816_RS16190 or AK816_RS06410 | -
G1PAT: ADP:glucose-1-phosphate adenylyltransferase | ADP + D-Glucose 1-phosphate + H+ ⇌ ADP alpha-D-glucoside(2-) + phosphate | cytosol | - | WP_001090348.1 | -
G1PTT: Glucose-1-Phosphate Thymidylyltransferase | dTTP + D-Glucose 1-phosphate + H+ → dTDP-glucose(2-) + Diphosphate | cytosol | 2.7.7.24 | AK816_RS16205 or AK816_RS21730 | -
TDPGDH: DTDPglucose 4, 6-Dehydratase | dTDP-glucose(2-) → dTDP-4-dehydro-6-deoxy-alpha-D-glucose(2-) + H2O | cytosol | 4.2.1.46 | WP_001226604.1 or AK816_RS16200 | -
R5PPT: ATP:D-ribose-5-phosphate 1-phosphotransferase | ATP + alpha-D-Ribose 5-phosphate ⇌ ADP + H+ + D-Ribose 1,5-bisphosphate | cytosol | - | AK816_RS01025 or WP_000068079.1 | -